Sterol Metabolism in Komagataella phaffii GS115
Subsystem of P. pastoris model iMT1026 v3 (ymorningrock/ferulic-acid-tolerance), a genome-scale metabolic model of Komagataella phaffii GS115. It holds 53 reactions and 37 genes.

- H2O + episterol ester, yeast-specific → H+ + Average fatty acid + episterol in the extracellular space. episterol ester hydrolase, yeast-specific (extracellular), encoded by PAS_chr2-1_0409.
- H2O + ergosterol ester, yeast-specific → H+ + Average fatty acid + Ergosterol in the extracellular space. ergosterol ester hydrolase, yeast-specific (extracellular), encoded by PAS_chr2-1_0409.
- H2O + fecosterol ester, yeast-specific → H+ + Average fatty acid + fecosterol in the extracellular space. fecosterol ester hydrolase, yeast-specific (extracellular, encoded by PAS_chr2-1_0409.
- H2O + lanosterol ester, yeast-specific → H+ + Average fatty acid + Lanosterol in the extracellular space. lanosterol ester hydrolase, yeast-specific (extracellular), encoded by PAS_chr2-1_0409.
- H2O + zymosterol ester, yeast-specific → H+ + Average fatty acid + zymosterol in the extracellular space. zymosterol ester hydrolase, yeast-specific (extracellular), encoded by PAS_chr2-1_0409.
- H+ + CoA + Hydroxymethylglutaryl-CoA ⇌ H2O + Acetyl-CoA + Acetoacetyl-CoA in the mitochondria. Hydroxymethylglutaryl CoA synthase, mitochondrial (EC 4.1.3.5), encoded by PAS_chr2-1_0191.
- CTP + (R)-Mevalonate → H+ + CDP + (R)-5-Phosphomevalonate in the cytosol. mevalonate kinase (ctp) (EC 2.7.1.36), encoded by PAS_chr1-3_0187.
- ATP + (R)-5-Phosphomevalonate → ADP + (R)-5-Diphosphomevalonate in the cytosol. phosphomevalonate kinase (EC 2.7.4.2), encoded by PAS_chr2-2_0318.
- ATP + (R)-5-Diphosphomevalonate → Phosphate + CO2 + ADP + Isopentenyl diphosphate in the cytosol. diphosphomevalonate decarboxylase (EC 4.1.1.33), encoded by PAS_chr1-4_0003.
- 13 Isopentenyl diphosphate + Farnesyl diphosphate → 13 Diphosphate + Dehydrodolichol diphosphate in the cytosol. Farnesyl diphosphate:Isopentenyl diphosphate farnesyl cistransferase (EC 2.5.1.31, 2.5.1.-), encoded by PAS_chr4_0818 or PAS_chr1-1_0424.
- H2O + Dehydrodolichol diphosphate → Diphosphate + Dehydrodolichol in the cytosol. Dehydrodolichol-PP phosphatase, encoded by PAS_chr3_0198 or PAS_chr1-1_0498.
- H+ + NADPH + Dehydrodolichol ⇌ NADP + Dolichol in the cytosol. Dehydrodolichol saturase, encoded by PAS_chr1-4_0673.
- 2 Isopentenyl diphosphate + Geranylgeranyl diphosphate → 2 Diphosphate + all-trans-Hexaprenyl diphosphate in the cytosol. Coq1 (EC 2.5.1.82), encoded by PAS_chr3_0291 or PAS_chr4_0819.
- Isopentenyl diphosphate + Dimethylallyl diphosphate → Diphosphate + Geranyl diphosphate in the cytosol. dimethylallyltranstransferase (EC 2.5.1.1), encoded by PAS_chr1-4_0314 or PAS_chr3_1007.
- Isopentenyl diphosphate + Geranyl diphosphate → Diphosphate + Farnesyl diphosphate in the cytosol. geranyltranstransferase (EC 2.5.1.10), encoded by PAS_chr1-4_0314 or PAS_chr3_1007.
- Isopentenyl diphosphate + Farnesyl diphosphate → Diphosphate + Geranylgeranyl diphosphate in the cytosol. farnesyltranstransferase (EC 2.5.1.29), encoded by PAS_chr3_1007.
- H+ + NADPH + 2 Farnesyl diphosphate → 2 Diphosphate + NADP + Squalene in the cytosol. Squalene synthase (EC 2.5.1.21), encoded by PAS_chr3_0317.
- Isopentenyl diphosphate ⇌ Dimethylallyl diphosphate in the cytosol. isopentenyl-diphosphate D-isomerase (EC 5.3.3.2), encoded by PAS_chr1-4_0429.
- GTP + (R)-Mevalonate → H+ + GDP + (R)-5-Phosphomevalonate in the cytosol. mevalonate kinase (gtp) (EC 2.7.1.36), encoded by PAS_chr1-3_0187.
- UTP + (R)-Mevalonate → H+ + UDP + (R)-5-Phosphomevalonate in the cytosol. mevalonate kinase (utp) (EC 2.7.1.36), encoded by PAS_chr1-3_0187.
- H+ + NADPH + Ergosta-5,7,22,24,(28)-tetraen-3beta-ol → NADP + Ergosterol in the endoplasmic Reticulum. C-s24 sterol reductase, endoplamic reticular (EC 1.3.1.71), encoded by PAS_chr4_0063 or PAS_chr4_0737.
- 2 NADP + CoA + (R)-Mevalonate ⇌ 2 H+ + 2 NADPH + Hydroxymethylglutaryl-CoA in the cytosol. Hydroxymethylglutaryl CoA reductase (EC 1.1.1.34), encoded by PAS_chr2-2_0230.
- H+ + CoA + Hydroxymethylglutaryl-CoA ⇌ H2O + Acetyl-CoA + Acetoacetyl-CoA in the cytosol. Hydroxymethylglutaryl CoA synthase (EC 2.3.3.10), encoded by PAS_chr2-1_0191.
- (S)-2,3-Epoxysqualene → Lanosterol in the cytosol. lanosterol synthase (EC 5.4.99.7), encoded by PAS_chr2-1_0391.
- 2 H+ + 3 Oxygen + 3 NADH + Lanosterol → 4 H2O + 3 NAD+ + Formate + 4,4-dimethylcholesta-8,14,24-trienol in the cytosol. cytochrome P450 lanosterol 14-alpha-demethylase (NAD), encoded by PAS_chr3_0957 or PAS_chr4_0953 or PAS_chr4_0737 or PAS_chr4_0149.
- H+ + NADPH + 4,4-dimethylcholesta-8,14,24-trienol → NADP + 4,4-dimethylzymosterol in the cytosol. C-14 sterol reductase (EC 1.3.1.70), encoded by PAS_chr1-1_0411 or PAS_chr4_0063.
- 2 H+ + 3 Oxygen + 3 NADPH + 4,4-dimethylzymosterol → 4 H2O + 3 NADP + 4alpha-Methylzymosterol-4-carboxylate in the cytosol. C-4 sterol methyl oxidase (4,4-dimethylzymosterol) (EC 1.14.13.72), encoded by PAS_chr3_0053.
- NAD+ + 4alpha-Methylzymosterol-4-carboxylate → CO2 + NADH + 4-Methylzymosterol intermediate 2 in the cytosol. C-3 sterol dehydrogenase (4-methylzymosterol) (EC 1.1.1.170), encoded by PAS_chr1-4_0604.
- H+ + NADPH + 4-Methylzymosterol intermediate 2 → NADP + 4-methylzymosterol in the cytosol. C-3 sterol keto reductase (4-methylzymosterol) (EC 1.1.1.270), encoded by PAS_chr2-1_0628.
- 2 H+ + 3 Oxygen + 3 NADPH + 4-methylzymosterol → 4 H2O + 3 NADP + zymosterol intermediate 1 (4alpha-carboxy-5alpha-cholesta-8,24-dien-3beta-ol) in the cytosol. C-4 sterol methyl oxidase (4-methylzymosterol), no gene assigned.
- NAD+ + zymosterol intermediate 1 (4alpha-carboxy-5alpha-cholesta-8,24-dien-3beta-ol) → CO2 + NADH + zymosterol intermediate 2 in the cytosol. C-3 sterol dehydrogenase (zymosterol) (EC 5.3.3.1), no gene assigned.
- H+ + NADPH + zymosterol intermediate 2 → NADP + zymosterol in the cytosol. C-3 sterol keto reductase (zymosterol), no gene assigned.
- S-Adenosyl-L-methionine + zymosterol → H+ + S-Adenosyl-L-homocysteine + fecosterol in the cytosol. S-adenosyl-methionine delta-24-sterol-c-methyltransferase (EC 2.1.1.41), encoded by PAS_chr3_0371.
- fecosterol → episterol in the cytosol. C-8 sterol isomerase, encoded by PAS_chr4_0198.
- H+ + Oxygen + NADPH + episterol → 2 H2O + NADP + ergosta-5,7,24(28)-trienol in the cytosol. C-5 sterol desaturase (EC 1.3.3.-), encoded by PAS_chr1-4_0367.
- H+ + Oxygen + NADH + ergosta-5,7,24(28)-trienol → 2 H2O + NAD+ + Ergosta-5,7,22,24,(28)-tetraen-3beta-ol in the cytosol. C-22 sterol desaturase (NAD), encoded by PAS_chr4_0953 or PAS_chr3_0507 or PAS_chr4_0737 or PAS_chr4_0149.
- H+ + Oxygen + NADPH + ergosta-5,7,24(28)-trienol → 2 H2O + NADP + Ergosta-5,7,22,24,(28)-tetraen-3beta-ol in the cytosol. C-22 sterol desaturase (NADP) (EC 1.14.14.-), encoded by PAS_chr4_0806 or PAS_chr3_0507.
- Average acyl-CoA + episterol → CoA + episterol ester, yeast-specific in the cytosol. Acyl-CoA:episterol acyltransferase, yeast-specific (EC 2.3.1.26), encoded by PAS_chr3_0467.
- H2O + episterol ester, yeast-specific → H+ + Average fatty acid + episterol in the cytosol. episterol ester hydrolase, yeast-specific (EC 3.1.1.13), encoded by PAS_chr3_0252 or PAS_chr2-1_0409.
- Average acyl-CoA + fecosterol → CoA + fecosterol ester, yeast-specific in the cytosol. Acyl-CoA:fecosterol acyltransferase, yeast-specific (EC 2.3.1.26), encoded by PAS_chr3_0467.
- H2O + fecosterol ester, yeast-specific → H+ + Average fatty acid + fecosterol in the cytosol. fecosterol ester hydrolase, yeast-specific (EC 3.1.1.13), encoded by PAS_chr3_0252 or PAS_chr2-1_0409.
- Average acyl-CoA + zymosterol → CoA + zymosterol ester, yeast-specific in the cytosol. Acyl-CoA:zymosterol acyltransferase, yeast-specific (EC 2.3.1.26), encoded by PAS_chr3_0467.
- H2O + zymosterol ester, yeast-specific → H+ + Average fatty acid + zymosterol in the cytosol. zymosterol ester hydrolase, yeast-specific (EC 3.1.1.13), encoded by PAS_chr3_0252 or PAS_chr2-1_0409.
- H+ + NADPH + Lanosterol ⇌ NADP + 24,25-Dihydrolanosterol in the cytosol. lanosterol delta24-reductase (EC 1.3.1.72), no gene assigned.
- 2 H+ + 3 Oxygen + 3 NADPH + Lanosterol → 4 H2O + 3 NADP + Formate + 4,4-dimethylcholesta-8,14,24-trienol in the cytosol. cytochrome P450 lanosterol 14-alpha-demethylase (NADP) (EC 1.14.13.70), encoded by PAS_chr3_0957 or PAS_chr1-3_0212 or PAS_chr4_0806.
- Average acyl-CoA + Lanosterol → CoA + lanosterol ester, yeast-specific in the cytosol. Acyl-CoA:lanosterol acyltransferase, yeast-specific (EC 2.3.1.26), encoded by PAS_chr3_0467.
- H2O + lanosterol ester, yeast-specific → H+ + Average fatty acid + Lanosterol in the cytosol. lanosterol ester hydrolase, yeast-specific (EC 3.1.1.13), encoded by PAS_chr3_0252 or PAS_chr2-1_0409.
- ATP + (R)-Mevalonate → H+ + ADP + (R)-5-Phosphomevalonate in the cytosol. mevalonate kinase (atp) (EC 2.7.1.36), encoded by PAS_chr1-3_0187.
- H+ + Oxygen + Squalene + NADH → H2O + (S)-2,3-Epoxysqualene + NAD+ in the endoplasmic Reticulum. Squalene epoxidase, endoplasmic reticular (NAD) (EC 1.14.99.7), encoded by PAS_chr3_0124 or PAS_chr4_0953 or PAS_chr4_0737 or PAS_chr4_0149.
- H+ + Oxygen + Squalene + NADPH → H2O + (S)-2,3-Epoxysqualene + NADP in the endoplasmic Reticulum. Squalene epoxidase, endoplasmic reticular (NADP) (EC 1.14.99.7), encoded by PAS_chr4_0806 or PAS_chr3_0124.
- Average acyl-CoA + Ergosterol → CoA + ergosterol ester, yeast-specific in the cytosol. Acyl-CoA:ergosterol acyltransferase, yeast-specific (EC 2.3.1.26), encoded by PAS_chr3_0467.
- H2O + ergosterol ester, yeast-specific → H+ + Average fatty acid + Ergosterol in the cytosol. ergosterol ester hydrolase, yeast-specific (EC 3.1.1.13), encoded by PAS_chr3_0252 or PAS_chr2-1_0409.
- UDP-glucose + Ergosterol → H+ + UDP + ergosterol 3-beta-D-glucoside in the cytosol. UDP-glucose:ergosterol glucosyltransferase (EC 2.4.1.173), encoded by PAS_chr4_0167.

Genes: PAS_chr3_0198, PAS_chr1-1_0498, PAS_chr1-4_0673, PAS_chr2-1_0409, PAS_chr2-1_0191, PAS_chr1-3_0187, PAS_chr4_0953, PAS_chr3_0507, PAS_chr4_0737, PAS_chr4_0149, PAS_chr3_0957, PAS_chr4_0818, PAS_chr1-1_0424, PAS_chr3_0291, PAS_chr4_0819, PAS_chr1-1_0411, PAS_chr4_0063, PAS_chr4_0806, PAS_chr1-4_0604, PAS_chr2-1_0628, PAS_chr3_0053, PAS_chr1-4_0367, PAS_chr4_0198, PAS_chr1-4_0314, PAS_chr3_1007, PAS_chr1-4_0003, PAS_chr2-2_0230, PAS_chr1-4_0429, PAS_chr1-3_0212, PAS_chr2-1_0391, PAS_chr2-2_0318, PAS_chr3_0371, PAS_chr3_0124, PAS_chr3_0317, PAS_chr3_0467, PAS_chr3_0252, PAS_chr4_0167